# De Novo Triacylglycerol Biosynthesis TG(20:0/12:0/21:0) (SMP0104625, PW105666)

Organism: Rattus norvegicus
Category: Metabolic

## Description
A triglyceride (TG, triacylglycerol, TAG, or triacylglyceride) is an ester derived from glycerol and three fatty acids. Triglycerides are the main constituents of body fat in humans and other animals, as well as vegetable fat. They are also present in the blood to enable the bidirectional transference of adipose fat and blood glucose from the liver, and are a major component of human skin oils (Wikipedia). De novo biosynthesis of triglycerides is also known as the phosphatidic acid pathway, and it is mainly associated with the liver and adipose tissue. All membrane-localized enzymes are coloured dark green in the image. First, dihydroxyacetone phosphate (or glycerone phosphate) from glycolysis is used by the cytosolic enzyme glycerol-3-phosphate dehydrogenase [NAD(+)] to synthesize sn-glycerol 3-phosphate. Second, the mitochondrial outer membrane enzyme glycerol-3-phosphate acyltransferase esterifies an acyl-group to the sn-1 position of sn-glycerol 3-phosphate to form 1-acyl-sn-glycerol 3-phosphate (lysophosphatidic acid or LPA). The next three steps are localized to the endoplasmic reticulum membrane. The enzyme 1-acyl-sn-glycerol-3-phosphate acyltransferase converts LPA into phosphatidic acid (1,2-diacyl-sn-glycerol 3-phosphate) by esterifying an acyl-group to the sn-2 position of the glycerol backbone. Next, magnesium-dependent phosphatidate phosphatase catalyzes the conversion of phosphatidic acid into diacylglycerol. Last, the enzyme diacylglycerol O-acyltransferase synthesizes triacylglycerol from diacylglycerol and a fatty acyl-CoA.

## Reactions
1. NADH + Dihydroxyacetone phosphate + Hydrogen Ion => NAD + Glycerol 3-phosphate; catalyst: Glycerol-3-phosphate dehydrogenase [NAD(+)], cytoplasmic (Gpd1l)
2. Eicosanoyl-CoA + Glycerol 3-phosphate => Coenzyme A + LPA(20:0/0:0); catalyst: Glycerol-3-phosphate acyltransferase 2, mitochondrial (Gpat2)
3. Transport: LPA(20:0/0:0) [Mitochondrial Outer Membrane] => LPA(20:0/0:0) [Endoplasmic Reticulum Membrane]
4. LPA(20:0/0:0) + Lauroyl-CoA => Coenzyme A + PA(20:0/12:0); catalyst: 1-acylglycerol-3-phosphate O-acyltransferase 1
5. Water + PA(20:0/12:0) => DG(20:0/12:0/0:0) + Phosphate; catalyst: Lipin 2
6. Heneicosanoyl-CoA + DG(20:0/12:0/0:0) => Coenzyme A + TG(20:0/12:0/21:0); catalyst: Diacylglycerol O-acyltransferase (Dgat1)

## Linked pathways
Glycolysis via Dihydroxyacetone phosphate

## Proteins
Glycerol-3-phosphate dehydrogenase [NAD(+)] (Gpd1l, D3ZAP9); Glycerol-3-phosphate acyltransferase 2, mitochondrial (Gpat2, D3ZI76); 1-acylglycerol-3-phosphate O-acyltransferase 1; Lipin 2; Diacylglycerol O-acyltransferase 1 (Dgat1, Q9ERM3)

## Metabolites
Coenzyme A; DG(20:0/12:0/0:0); Dihydroxyacetone phosphate; Eicosanoyl-CoA; Glycerol 3-phosphate; Heneicosanoyl-CoA; Hydrogen Ion; LPA(20:0/0:0); Lauroyl-CoA; NAD; NADH; PA(20:0/12:0); Phosphate; TG(20:0/12:0/21:0); Water